Biosynthesis of secondary metabolites - Pseudomonas fitomaticsae (part 3 of 3)
KEGG pathway pfit01110
Organism: Pseudomonas fitomaticsae (Prokaryotes > Bacteria > other Gammaproteobacteria > Pseudomonas)
The steps and any description are KEGG's general ones. This genome's genes are matched to them by orthology.

[Further reactions]
- L-Ornithine <=> Putrescine. L-Ornithine <=> Putrescine + CO2 (R00670, EC 4.1.1.17). Catalysed by ornithine decarboxylase: KJY40_05155.
- S-Adenosylmethioninamine + Putrescine <=> Spermidine. S-Adenosylmethioninamine + Putrescine <=> 5'-Methylthioadenosine + Spermidine (R01920, EC 2.5.1.16). Catalysed by spermidine synthase: speE (KJY40_10010).
- sn-Glycerol 3-phosphate <=> Glycerone phosphate. sn-Glycerol 3-phosphate + NAD+ <=> Glycerone phosphate + NADH + H+ (R00842, EC 1.1.1.94). Catalysed by glycerol-3-phosphate dehydrogenase (NAD(P)+): KJY40_22660.
- sn-Glycerol 3-phosphate <=> Glycerone phosphate. sn-Glycerol 3-phosphate + NADP+ <=> Glycerone phosphate + NADPH + H+ (R00844, EC 1.1.1.94). Catalysed by glycerol-3-phosphate dehydrogenase (NAD(P)+): KJY40_22660.
- sn-Glycerol 3-phosphate <=> Glycerone phosphate. sn-Glycerol 3-phosphate + FAD <=> Glycerone phosphate + FADH2 (R00848, EC 1.1.5.3). Catalysed by glycerol-3-phosphate dehydrogenase: KJY40_04745, glpD (KJY40_24295).
- sn-Glycerol 3-phosphate <=> 1-Acyl-sn-glycerol 3-phosphate. sn-Glycerol 3-phosphate + Acyl-CoA <=> 1-Acyl-sn-glycerol 3-phosphate + CoA (R00851, EC 2.3.1.15). Catalysed by glycerol-3-phosphate O-acyltransferase: plsB (KJY40_06600).
- sn-Glycerol 3-phosphate <=> 1-Acyl-sn-glycerol 3-phosphate. Acyl phosphate + sn-Glycerol 3-phosphate <=> 1-Acyl-sn-glycerol 3-phosphate + Orthophosphate (R12241, EC 2.3.1.275). Catalysed by acyl phosphate:glycerol-3-phosphate acyltransferase: plsY (KJY40_27570).
- D-Ribulose 5-phosphate <=> D-Xylulose 5-phosphate (R01529, EC 5.1.3.1). Catalysed by ribulose-phosphate 3-epimerase: rpe (KJY40_27445).
- 2-Polyprenyl-6-methoxyphenol <=> 2-Polyprenyl-6-methoxy-1,4-benzoquinone. 2-Polyprenyl-6-methoxyphenol + Oxygen <=> 2-Polyprenyl-6-methoxy-1,4-benzoquinone + H2O (R08773, EC 1.14.13.-). Catalysed by 2-octaprenyl-6-methoxyphenol hydroxylase: ubiH.
- 2-Polyprenyl-6-methoxy-1,4-benzoquinone <=> 2-Polyprenyl-3-methyl-6-methoxy-1,4-benzoquinone. 2-Polyprenyl-6-methoxy-1,4-benzoquinone + S-Adenosyl-L-methionine <=> 2-Polyprenyl-3-methyl-6-methoxy-1,4-benzoquinone + S-Adenosyl-L-homocysteine (R08774). Catalysed by demethylmenaquinone methyltransferase / 2-methoxy-6-polyprenyl-1,4-benzoquinol methylase: ubiE.
- 2-Polyprenyl-3-methyl-6-methoxy-1,4-benzoquinone <=> 2-Polyprenyl-3-methyl-5-hydroxy-6-methoxy-1,4-benzoquinone. 2-Polyprenyl-3-methyl-6-methoxy-1,4-benzoquinone + Reduced acceptor + Oxygen <=> 2-Polyprenyl-3-methyl-5-hydroxy-6-methoxy-1,4-benzoquinone + Acceptor + H2O (R08775, EC 1.14.13.-). Catalysed by 3-demethoxyubiquinol 3-hydroxylase: coq7.
- D-Fructose 1,6-bisphosphate <=> Glycerone phosphate + D-Glyceraldehyde 3-phosphate (R01068, EC 4.1.2.13). Catalysed by fructose-bisphosphate aldolase, class II: fba (KJY40_28250).
- D-Glyceraldehyde 3-phosphate <=> Glycerone phosphate (R01015, EC 5.3.1.1). Catalysed by triosephosphate isomerase (TIM): tpiA (KJY40_04995), tpiA (KJY40_22135).
- D-Glyceraldehyde 3-phosphate <=> 3-Phospho-D-glyceroyl phosphate. D-Glyceraldehyde 3-phosphate + Orthophosphate + NAD+ <=> 3-Phospho-D-glyceroyl phosphate + NADH + H+ (R01061, EC 1.2.1.12). Catalysed by glyceraldehyde 3-phosphate dehydrogenase (phosphorylating): KJY40_19910, gap (KJY40_23480).
- D-Glyceraldehyde 3-phosphate + D-Fructose 6-phosphate <=> D-Erythrose 4-phosphate + D-Xylulose 5-phosphate. D-Fructose 6-phosphate + D-Glyceraldehyde 3-phosphate <=> D-Erythrose 4-phosphate + D-Xylulose 5-phosphate (R01067, EC 2.2.1.1). Catalysed by transketolase: tkt (KJY40_28275).
- D-Glyceraldehyde 3-phosphate + Sedoheptulose 7-phosphate <=> D-Xylulose 5-phosphate + D-Ribose 5-phosphate. Sedoheptulose 7-phosphate + D-Glyceraldehyde 3-phosphate <=> D-Ribose 5-phosphate + D-Xylulose 5-phosphate (R01641, EC 2.2.1.1). Catalysed by transketolase: tkt.
- D-Ribose 5-phosphate <=> 5-Phospho-alpha-D-ribose 1-diphosphate. ATP + D-Ribose 5-phosphate <=> AMP + 5-Phospho-alpha-D-ribose 1-diphosphate (R01049, EC 2.7.6.1). Catalysed by ribose-phosphate pyrophosphokinase: KJY40_25435.
- D-Ribose 5-phosphate <=> D-Ribulose 5-phosphate (R01056, EC 5.3.1.6). Catalysed by ribose 5-phosphate isomerase A: rpiA (KJY40_28855).
- D-Glyceraldehyde 3-phosphate + Sedoheptulose 7-phosphate <=> D-Erythrose 4-phosphate + D-Fructose 6-phosphate. Sedoheptulose 7-phosphate + D-Glyceraldehyde 3-phosphate <=> D-Erythrose 4-phosphate + D-Fructose 6-phosphate (R08575, EC 2.2.1.2). Catalysed by transaldolase: tal (KJY40_19820).
- D-Fructose 6-phosphate <=> D-Fructose 1,6-bisphosphate. D-Fructose 1,6-bisphosphate + H2O <=> D-Fructose 6-phosphate + Orthophosphate (R00762, EC 3.1.3.11). Catalysed by fructose-1,6-bisphosphatase I: KJY40_02730.
- L-2-Aminoadipate <=> 2-Oxoadipate. L-2-Aminoadipate + 2-Oxoglutarate <=> 2-Oxoadipate + L-Glutamate (R01939, EC 2.6.1.39). Catalysed by 2-aminoadipate transaminase: KJY40_09915.
- 2-Oxoadipate <=> Glutaryl-CoA. 2-Oxoadipate + CoA + NAD+ <=> Glutaryl-CoA + CO2 + NADH + H+ (R01933, EC 1.2.1.-). Catalysed by dihydrolipoyl dehydrogenase: lpdA; 2-oxoglutarate dehydrogenase E2 component (dihydrolipoamide succinyltransferase): odhB.
- Glutaryl-CoA <=> Crotonoyl-CoA. Glutaryl-CoA + Electron-transferring flavoprotein <=> Crotonoyl-CoA + Reduced electron-transferring flavoprotein + CO2 (R02488, EC 1.3.8.6). Catalysed by glutaryl-CoA dehydrogenase: KJY40_01555.
- Indole <=> L-Tryptophan. L-Serine + Indole <=> L-Tryptophan + H2O (R00674, EC 4.2.1.20). Catalysed by tryptophan synthase alpha chain: trpA; tryptophan synthase beta chain: trpB.
- S-Adenosyl-L-methionine <=> S-Adenosylmethioninamine. S-Adenosyl-L-methionine + H+ <=> S-Adenosylmethioninamine + CO2 (R00178, EC 4.1.1.50). Catalysed by S-adenosylmethionine decarboxylase: speD (KJY40_27395).
- Shikimate <=> 3-Dehydroshikimate. Shikimate + PQQ <=> 3-Dehydroshikimate + PQQH2 (R02415, EC 1.1.5.8). Catalysed by quinate dehydrogenase (quinone): KJY40_15260.
- Urea <=> Urea-1-carboxylate. ATP + Urea + HCO3- <=> ADP + Orthophosphate + Urea-1-carboxylate (R00774, EC 6.3.4.6). Catalysed by urea/guanidine carboxylase: uca (KJY40_07870).
- Urea-1-carboxylate <=> CO2. Urea-1-carboxylate + H2O <=> 2 CO2 + 2 Ammonia (R00005, EC 3.5.1.54). Catalysed by allophanate hydrolase: atzF (KJY40_07865).
- L-Arginine <=> L-Citrulline. L-Arginine + H2O <=> L-Citrulline + Ammonia (R00552, EC 3.5.3.6). Catalysed by arginine deiminase: arcA (KJY40_23535).
- L-Arginine <=> Agmatine. L-Arginine <=> Agmatine + CO2 (R00566, EC 4.1.1.19). Catalysed by arginine decarboxylase: KJY40_12775; arginine decarboxylase: speA (KJY40_04230).
- Agmatine <=> Putrescine. Agmatine + H2O <=> Putrescine + Urea (R01157, EC 3.5.3.11). Catalysed by agmatinase: speB (KJY40_14675).
- Agmatine <=> N-Carbamoylputrescine. Agmatine + H2O <=> N-Carbamoylputrescine + Ammonia (R01416, EC 3.5.3.12). Catalysed by agmatine deiminase: aguA (KJY40_02430), KJY40_13525, KJY40_13540.
- Prephenate <=> 3-(4-Hydroxyphenyl)pyruvate. Prephenate + NAD+ <=> 3-(4-Hydroxyphenyl)pyruvate + CO2 + NADH + H+ (R01728, EC 1.3.1.12). Catalysed by cyclohexadieny/prephenate dehydrogenase / 3-phosphoshikimate 1-carboxyvinyltransferase: KJY40_21025.
- Isocitrate <=> Oxalosuccinate. Isocitrate + NADP+ <=> Oxalosuccinate + NADPH + H+ (R01899, EC 1.1.1.42). Catalysed by isocitrate dehydrogenase: icd (KJY40_18540), KJY40_18545.
- Oxalosuccinate <=> 2-Oxoglutarate. Oxalosuccinate <=> 2-Oxoglutarate + CO2 (R00268, EC 1.1.1.42). Catalysed by isocitrate dehydrogenase: icd, KJY40_18545.
- (S)-Malate <=> Oxaloacetate. (S)-Malate + Quinone <=> Oxaloacetate + Hydroquinone (R00361, EC 1.1.5.4). Catalysed by malate dehydrogenase (quinone): mqo (KJY40_12310), mqo (KJY40_25285).
- (S)-Malate <=> Fumarate. (S)-Malate <=> Fumarate + H2O (R01082, EC 4.2.1.2). Catalysed by fumarate hydratase, class I: KJY40_23895; fumarate hydratase, class II: KJY40_05395, KJY40_21120.
- D-Glucose 1-phosphate <=> alpha-D-Glucose 6-phosphate (R00959, EC 5.4.2.2). Catalysed by phosphoglucomutase: pgm (KJY40_15070); phosphomannomutase / phosphoglucomutase: KJY40_00120.
- alpha-D-Glucose 6-phosphate <=> beta-D-Glucose 6-phosphate (R02739, EC 5.1.3.15, 5.3.1.9). Catalysed by glucose-6-phosphate 1-epimerase: KJY40_00495; glucose-6-phosphate isomerase: pgi (KJY40_25790).
- beta-D-Glucose 6-phosphate <=> D-Glucono-1,5-lactone 6-phosphate. beta-D-Glucose 6-phosphate + NADP+ <=> D-Glucono-1,5-lactone 6-phosphate + NADPH + H+ (R02736, EC 1.1.1.363, 1.1.1.49). Catalysed by glucose-6-phosphate 1-dehydrogenase: KJY40_14730, zwf (KJY40_23415).
- D-Glucono-1,5-lactone 6-phosphate <=> 6-Phospho-D-gluconate. D-Glucono-1,5-lactone 6-phosphate + H2O <=> 6-Phospho-D-gluconate (R02035, EC 3.1.1.31). Catalysed by 6-phosphogluconolactonase: pgl (KJY40_23410); 6-phosphogluconolactonase: KJY40_16845, KJY40_22185.
- 6-Phospho-D-gluconate <=> D-Ribulose 5-phosphate. 6-Phospho-D-gluconate + NADP+ <=> D-Ribulose 5-phosphate + CO2 + NADPH + H+ (R01528, EC 1.1.1.44). Catalysed by 6-phosphogluconate dehydrogenase: gnd (KJY40_14725).
- 6-Phospho-D-gluconate <=> D-Ribulose 5-phosphate. 6-Phospho-D-gluconate + NAD+ <=> D-Ribulose 5-phosphate + CO2 + NADH + H+ (R10221, EC 1.1.1.343). Catalysed by 6-phosphogluconate dehydrogenase: gnd.
- beta-D-Glucose 6-phosphate <=> D-Glucono-1,5-lactone 6-phosphate. beta-D-Glucose 6-phosphate + NAD+ <=> D-Glucono-1,5-lactone 6-phosphate + NADH + H+ (R10907, EC 1.1.1.363). Catalysed by glucose-6-phosphate 1-dehydrogenase: KJY40_14730, zwf.
- alpha-D-Glucose 6-phosphate <=> beta-D-Fructose 6-phosphate (R02740, EC 5.3.1.9). Catalysed by glucose-6-phosphate isomerase: pgi.
- alpha-D-Glucose 6-phosphate <=> D-Fructose 6-phosphate (R13199, EC 5.3.1.9). Catalysed by glucose-6-phosphate isomerase: pgi.
- D-Glucose 1-phosphate <=> D-Glucose 6-phosphate (R08639, EC 5.4.2.2). Catalysed by phosphoglucomutase: pgm; phosphomannomutase / phosphoglucomutase: KJY40_00120.
- D-Glucose 6-phosphate <=> D-Glucose. ATP + D-Glucose <=> ADP + D-Glucose 6-phosphate (R00299, EC 2.7.1.2). Catalysed by glucokinase: KJY40_23470.
- D-Glucono-1,5-lactone <=> D-Gluconic acid. D-Glucono-1,5-lactone + H2O <=> D-Gluconic acid (R01519, EC 3.1.1.17). Catalysed by gluconolactonase: KJY40_15430.
- D-Gluconic acid <=> 6-Phospho-D-gluconate. ATP + D-Gluconic acid <=> ADP + 6-Phospho-D-gluconate (R01737, EC 2.7.1.12). Catalysed by gluconokinase: KJY40_23285.
- D-Glucose <=> D-Glucono-1,5-lactone. D-Glucose + Ubiquinone <=> D-Glucono-1,5-lactone + Ubiquinol (R06620, EC 1.1.5.2). Catalysed by quinoprotein glucose dehydrogenase: KJY40_24515.
- D-Glucose 6-phosphate <=> D-Fructose 6-phosphate (R00771, EC 5.3.1.9). Catalysed by glucose-6-phosphate isomerase: pgi.
- 1D-myo-Inositol 3-phosphate <=> myo-Inositol. 1D-myo-Inositol 3-phosphate + H2O <=> myo-Inositol + Orthophosphate (R01187, EC 3.1.3.25). Catalysed by myo-inositol-1(or 4)-monophosphatase: KJY40_24730.
- myo-Inositol <=> 2,4,6/3,5-Pentahydroxycyclohexanone. myo-Inositol + NAD+ <=> 2,4,6/3,5-Pentahydroxycyclohexanone + NADH + H+ (R01183, EC 1.1.1.18). Catalysed by myo-inositol 2-dehydrogenase / D-chiro-inositol 1-dehydrogenase: KJY40_11545.
- Starch <=> D-Glucose 1-phosphate. Starch + Orthophosphate <=> Amylose + D-Glucose 1-phosphate (R02111, EC 2.4.1.1). Catalysed by glycogen phosphorylase: KJY40_02715; 4-alpha-glucanotransferase: malQ (KJY40_14515).
- Starch <=> Maltose + Dextrin. Starch <=> Dextrin + Maltose (R02112, EC 3.2.1.1). Catalysed by maltose alpha-D-glucosyltransferase / alpha-amylase: treS (KJY40_14450).
- Maltodextrin <=> Maltose. Maltodextrin + H2O <=> Maltose (R11262, EC 3.2.1.1). Catalysed by maltose alpha-D-glucosyltransferase / alpha-amylase: treS.
- L-Homoserine <=> O-Succinyl-L-homoserine. Succinyl-CoA + L-Homoserine <=> CoA + O-Succinyl-L-homoserine (R01777, EC 2.3.1.46). Catalysed by homoserine O-acetyltransferase/O-succinyltransferase: KJY40_28555.
- Succinate <=> Succinyl-CoA. ATP + Succinate + CoA <=> ADP + Orthophosphate + Succinyl-CoA (R00405, EC 6.2.1.5). Catalysed by succinyl-CoA synthetase alpha subunit: sucD (KJY40_09425); succinyl-CoA synthetase beta subunit: sucC (KJY40_09420).
- Succinate <=> Fumarate. Quinone + Succinate <=> Hydroquinone + Fumarate (R02164, EC 1.3.5.1). Catalysed by succinate dehydrogenase flavoprotein subunit: KJY40_09395; succinate dehydrogenase iron-sulfur subunit: KJY40_09400; succinate dehydrogenase cytochrome b subunit: sdhC (KJY40_09385); succinate dehydrogenase membrane anchor subunit: sdhD (KJY40_09390).
- Succinate <=> Succinyl-CoA. Succinyl-CoA + Acetate <=> Acetyl-CoA + Succinate (R10343, EC 2.8.3.18). Catalysed by succinyl-CoA:acetate CoA-transferase: KJY40_01530.
- L-Threonine <=> Glycine. L-Threonine <=> Glycine + Acetaldehyde (R00751, EC 4.1.2.48). Catalysed by threonine aldolase: ltaE (KJY40_22995), KJY40_27935.
- L-Threonine <=> 2-Oxobutanoate. L-Threonine <=> 2-Oxobutanoate + Ammonia (R00996, EC 4.3.1.19). Catalysed by threonine dehydratase: KJY40_12960, ilvA; L-serine/L-threonine ammonia-lyase: KJY40_18215.
- beta-Citronellol <=> (R)-(+)-Citronellal. beta-Citronellol + NAD+ <=> (R)-(+)-Citronellal + NADH + H+ (R10125, EC 1.1.1.-). Catalysed by citronellol/citronellal dehydrogenase: KJY40_20390; citronellol/citronellal dehydrogenase: KJY40_27940.
- Penicillin <=> 6-Aminopenicillanate. Penicillin + H2O <=> Carboxylate + 6-Aminopenicillanate (R02170, EC 3.5.1.11). Catalysed by penicillin G amidase: KJY40_28920.
- Fe-coproporphyrin III <=> Coproporphyrin III. Fe-coproporphyrin III + 2 H+ <=> Coproporphyrin III + Fe2+ (R11329, EC 4.99.1.9). Catalysed by protoporphyrin/coproporphyrin ferrochelatase: hemH.
- Aminofructose 6-phosphate <=> Iminoerythrose 4-phosphate. Aminofructose 6-phosphate + D-Ribose 5-phosphate <=> Iminoerythrose 4-phosphate + Sedoheptulose 7-phosphate (R06590, EC 2.2.1.1). Catalysed by transketolase: tkt.
- AMP <=> ADP. ATP + AMP <=> 2 ADP (R00127, EC 2.7.4.3). Catalysed by adenylate kinase: adk (KJY40_06530).
- IMP <=> 1-(5'-Phosphoribosyl)-5-formamido-4-imidazolecarboxamide. IMP + H2O <=> 1-(5'-Phosphoribosyl)-5-formamido-4-imidazolecarboxamide (R01127, EC 3.5.4.10). Catalysed by phosphoribosylaminoimidazolecarboxamide formyltransferase / IMP cyclohydrolase: purH (KJY40_04145).
- IMP <=> Xanthosine 5'-phosphate. IMP + NAD+ + H2O <=> Xanthosine 5'-phosphate + NADH + H+ (R01130, EC 1.1.1.205). Catalysed by IMP dehydrogenase: guaB (KJY40_24590).
- Xanthosine 5'-phosphate <=> Xanthine. Xanthosine 5'-phosphate + Diphosphate <=> Xanthine + 5-Phospho-alpha-D-ribose 1-diphosphate (R02142, EC 2.4.2.22, 2.4.2.8). Catalysed by hypoxanthine phosphoribosyltransferase: KJY40_25300; xanthine phosphoribosyltransferase: KJY40_00010.
- Xanthosine 5'-phosphate <=> Xanthosine. Xanthosine 5'-phosphate + H2O <=> Xanthosine + Orthophosphate (R02719, EC 3.1.3.5). Catalysed by 5'-nucleotidase: KJY40_20735; 5'/3'-nucleotidase: surE (KJY40_06825).
- Xanthosine <=> Xanthine. Xanthosine + Orthophosphate <=> Xanthine + alpha-D-Ribose 1-phosphate (R02297, EC 2.4.2.1). Catalysed by purine/pyrimidine-nucleoside phosphorylase: KJY40_20420.
- L-Asparagine <=> L-Aspartate. L-Asparagine + H2O <=> L-Aspartate + Ammonia (R00485, EC 3.5.1.1, 3.5.1.38). Catalysed by L-asparaginase: KJY40_00535; glutamin-(asparagin-)ase: KJY40_11005.
- Sulfate <=> Adenylyl sulfate. ATP + Sulfate <=> Diphosphate + Adenylyl sulfate (R00529, EC 2.7.7.4). Catalysed by bifunctional enzyme CysN/CysC: cysN (KJY40_05540); sulfate adenylyltransferase subunit 2: cysD (KJY40_05535).
- L-Asparagine <=> L-Aspartate. ATP + L-Aspartate + L-Glutamine + H2O <=> AMP + Diphosphate + L-Asparagine + L-Glutamate (R00578, EC 6.3.5.4). Catalysed by asparagine synthase (glutamine-hydrolysing): KJY40_21445.
- N-Acetylornithine <=> L-Ornithine. N-Acetylornithine + H2O <=> Acetate + L-Ornithine (R00669, EC 3.5.1.16). Catalysed by acetylornithine deacetylase: argE (KJY40_17080), argE (KJY40_29035).
- Ethanol <=> Acetaldehyde. Ethanol + NADP+ <=> Acetaldehyde + NADPH + H+ (R00746, EC 1.1.1.2). Catalysed by alcohol/geraniol dehydrogenase (NADP+): KJY40_13395; alcohol dehydrogenase (NADP+): KJY40_13160, KJY40_21545.
- Ethanol <=> Acetaldehyde. Ethanol + NAD+ <=> Acetaldehyde + NADH + H+ (R00754, EC 1.1.1.1). Catalysed by S-(hydroxymethyl)glutathione dehydrogenase / alcohol dehydrogenase: KJY40_06805; alcohol dehydrogenase: yiaY (KJY40_07710); alcohol / (R,R)-butanediol / aldehyde dehydrogenase: KJY40_17520.
- 5-Phosphoribosylamine <=> 5-Phospho-alpha-D-ribose 1-diphosphate. 5-Phosphoribosylamine + Diphosphate + L-Glutamate <=> L-Glutamine + 5-Phospho-alpha-D-ribose 1-diphosphate + H2O (R01072, EC 2.4.2.14). Catalysed by amidophosphoribosyltransferase: purF (KJY40_10910).
- L-Leucine <=> 4-Methyl-2-oxopentanoate. L-Leucine + H2O + NAD+ <=> 4-Methyl-2-oxopentanoate + Ammonia + NADH + H+ (R01088, EC 1.4.1.9). Catalysed by leucine dehydrogenase: KJY40_05715.
- L-Leucine <=> 4-Methyl-2-oxopentanoate. L-Leucine + 2-Oxoglutarate <=> 4-Methyl-2-oxopentanoate + L-Glutamate (R01090, EC 2.6.1.42). Catalysed by branched-chain amino acid aminotransferase: KJY40_18065.
- Butanoyl-CoA <=> Crotonoyl-CoA. Butanoyl-CoA + FAD <=> FADH2 + Crotonoyl-CoA (R01175, EC 1.3.8.1, 1.3.8.7). Catalysed by butyryl-CoA dehydrogenase: KJY40_15620; acyl-CoA dehydrogenase: KJY40_10410, KJY40_18820.
- alpha-D-Glucose <=> beta-D-Glucose (R01602, EC 5.1.3.3). Catalysed by aldose 1-epimerase: KJY40_19255.
- beta-D-Glucose <=> beta-D-Glucose 6-phosphate. ATP + beta-D-Glucose <=> ADP + beta-D-Glucose 6-phosphate (R01600, EC 2.7.1.2). Catalysed by glucokinase: KJY40_23470.
- Apo-[acyl-carrier protein] <=> Acyl-carrier protein. CoA + Apo-[acyl-carrier protein] <=> Adenosine 3',5'-bisphosphate + Acyl-carrier protein (R01625, EC 2.7.8.7). Catalysed by enterobactin synthetase component D / holo-[acyl-carrier protein] synthase: KJY40_22830.
- alpha-D-Glucose <=> alpha-D-Glucose 6-phosphate. ATP + alpha-D-Glucose <=> ADP + alpha-D-Glucose 6-phosphate (R01786, EC 2.7.1.2). Catalysed by glucokinase: KJY40_23470.
- (S)-3-Hydroxybutanoyl-CoA <=> Acetoacetyl-CoA. (S)-3-Hydroxybutanoyl-CoA + NAD+ <=> Acetoacetyl-CoA + NADH + H+ (R01975, EC 1.1.1.35). Catalysed by 3-hydroxyacyl-CoA dehydrogenase / enoyl-CoA hydratase / 3-hydroxybutyryl-CoA epimerase: KJY40_10050; 3-hydroxyacyl-CoA dehydrogenase / enoyl-CoA hydratase / 3-hydroxybutyryl-CoA epimerase / enoyl-CoA isomerase: fadB (KJY40_19980).
- N-Acetylornithine <=> N-Acetyl-L-glutamate 5-semialdehyde. N-Acetylornithine + 2-Oxoglutarate <=> N-Acetyl-L-glutamate 5-semialdehyde + L-Glutamate (R02283, EC 2.6.1.11). Catalysed by acetylornithine/N-succinyldiaminopimelate aminotransferase: KJY40_24840, KJY40_27710.
- Prunasin <=> Mandelonitrile. Prunasin + H2O <=> Mandelonitrile + D-Glucose (R02558, EC 3.2.1.21). Catalysed by beta-glucosidase: bglX.
- (R,R)-Butane-2,3-diol <=> (R)-Acetoin. (R,R)-Butane-2,3-diol + NAD+ <=> (R)-Acetoin + NADH + H+ (R02946, EC 1.1.1.4). Catalysed by alcohol / (R,R)-butanediol / aldehyde dehydrogenase: KJY40_17520.
- Prunasin <=> Amygdalin. Prunasin + D-Glucose <=> Amygdalin + H2O (R02985, EC 3.2.1.21). Catalysed by beta-glucosidase: bglX.
- (S)-3-Hydroxybutanoyl-CoA <=> Crotonoyl-CoA. (S)-3-Hydroxybutanoyl-CoA <=> Crotonoyl-CoA + H2O (R03026, EC 4.2.1.17). Catalysed by enoyl-CoA hydratase: KJY40_15615; 3-hydroxyacyl-CoA dehydrogenase / enoyl-CoA hydratase / 3-hydroxybutyryl-CoA epimerase: KJY40_10050; 3-hydroxyacyl-CoA dehydrogenase / enoyl-CoA hydratase / 3-hydroxybutyryl-CoA epimerase / enoyl-CoA isomerase: fadB.
- (S)-2-Methylbutanoyl-CoA <=> 2-Methylbut-2-enoyl-CoA. (S)-2-Methylbutanoyl-CoA + Acceptor <=> 2-Methylbut-2-enoyl-CoA + Reduced acceptor (R03172, EC 1.3.8.1, 1.3.8.7). Catalysed by butyryl-CoA dehydrogenase: KJY40_15620; acyl-CoA dehydrogenase: KJY40_10410, KJY40_18820.
- Links (S)-2-Methylbutanoyl-CoA and CoA. (S)-2-Methylbutanoyl-CoA + Enzyme N6-(dihydrolipoyl)lysine <=> CoA + [Dihydrolipoyllysine-residue (2-methylpropanoyl)transferase] S-(2-methylbutanoyl)dihydrolipoyllysine (R03174, EC 2.3.1.168). Catalysed by 2-oxoisovalerate dehydrogenase E2 component (dihydrolipoyl transacylase): KJY40_18055.
- 5-Phosphoribosylamine <=> 5'-Phosphoribosylglycinamide. ATP + 5-Phosphoribosylamine + Glycine <=> ADP + Orthophosphate + 5'-Phosphoribosylglycinamide (R04144, EC 6.3.4.13). Catalysed by phosphoribosylamine---glycine ligase: purD (KJY40_04140).
- 5'-Phosphoribosylglycinamide <=> 5'-Phosphoribosyl-N-formylglycinamide. 10-Formyltetrahydrofolate + 5'-Phosphoribosylglycinamide <=> Tetrahydrofolate + 5'-Phosphoribosyl-N-formylglycinamide (R04325, EC 2.1.2.2). Catalysed by phosphoribosylglycinamide formyltransferase 1: purN (KJY40_09495).
- 5'-Phosphoribosyl-N-formylglycinamide <=> 2-(Formamido)-N1-(5'-phosphoribosyl)acetamidine. ATP + 5'-Phosphoribosyl-N-formylglycinamide + L-Glutamine + H2O <=> ADP + Orthophosphate + 2-(Formamido)-N1-(5'-phosphoribosyl)acetamidine + L-Glutamate (R04463, EC 6.3.5.3). Catalysed by phosphoribosylformylglycinamidine synthase: purL (KJY40_06140).
- 2-(Formamido)-N1-(5'-phosphoribosyl)acetamidine <=> Aminoimidazole ribotide. ATP + 2-(Formamido)-N1-(5'-phosphoribosyl)acetamidine <=> ADP + Orthophosphate + Aminoimidazole ribotide (R04208, EC 6.3.3.1). Catalysed by phosphoribosylformylglycinamidine cyclo-ligase: purM (KJY40_09500).
- Aminoimidazole ribotide <=> 5-Carboxyamino-1-(5-phospho-D-ribosyl)imidazole. ATP + Aminoimidazole ribotide + HCO3- <=> ADP + Orthophosphate + 5-Carboxyamino-1-(5-phospho-D-ribosyl)imidazole (R07404, EC 6.3.4.18). Catalysed by 5-(carboxyamino)imidazole ribonucleotide synthase: KJY40_00510.
- 5-Carboxyamino-1-(5-phospho-D-ribosyl)imidazole <=> 1-(5-Phospho-D-ribosyl)-5-amino-4-imidazolecarboxylate (R07405, EC 5.4.99.18). Catalysed by 5-(carboxyamino)imidazole ribonucleotide mutase: purE (KJY40_00515).
- 1-(5-Phospho-D-ribosyl)-5-amino-4-imidazolecarboxylate <=> 1-(5'-Phosphoribosyl)-5-amino-4-(N-succinocarboxamide)-imidazole. ATP + 1-(5-Phospho-D-ribosyl)-5-amino-4-imidazolecarboxylate + L-Aspartate <=> ADP + Orthophosphate + 1-(5'-Phosphoribosyl)-5-amino-4-(N-succinocarboxamide)-imidazole (R04591, EC 6.3.2.6). Catalysed by phosphoribosylaminoimidazole-succinocarboxamide synthase: purC (KJY40_08035).
- 1-(5'-Phosphoribosyl)-5-amino-4-(N-succinocarboxamide)-imidazole <=> 1-(5'-Phosphoribosyl)-5-amino-4-imidazolecarboxamide. 1-(5'-Phosphoribosyl)-5-amino-4-(N-succinocarboxamide)-imidazole <=> Fumarate + 1-(5'-Phosphoribosyl)-5-amino-4-imidazolecarboxamide (R04559, EC 4.3.2.2). Catalysed by adenylosuccinate lyase: purB (KJY40_18565).
- 1-(5'-Phosphoribosyl)-5-amino-4-imidazolecarboxamide <=> 1-(5'-Phosphoribosyl)-5-formamido-4-imidazolecarboxamide. 10-Formyltetrahydrofolate + 1-(5'-Phosphoribosyl)-5-amino-4-imidazolecarboxamide <=> Tetrahydrofolate + 1-(5'-Phosphoribosyl)-5-formamido-4-imidazolecarboxamide (R04560, EC 2.1.2.3). Catalysed by phosphoribosylaminoimidazolecarboxamide formyltransferase / IMP cyclohydrolase: purH.
- 5'-Phosphoribosylglycinamide <=> 5'-Phosphoribosyl-N-formylglycinamide. Formate + ATP + 5'-Phosphoribosylglycinamide <=> ADP + Orthophosphate + 5'-Phosphoribosyl-N-formylglycinamide (R06974, EC 6.3.1.21). Catalysed by phosphoribosylglycinamide formyltransferase 2: purT (KJY40_06210).
- (2S,3S)-3-Hydroxy-2-methylbutanoyl-CoA <=> 2-Methylacetoacetyl-CoA. (2S,3S)-3-Hydroxy-2-methylbutanoyl-CoA + NAD+ <=> 2-Methylacetoacetyl-CoA + NADH + H+ (R04203, EC 1.1.1.35). Catalysed by 3-hydroxyacyl-CoA dehydrogenase / enoyl-CoA hydratase / 3-hydroxybutyryl-CoA epimerase: KJY40_10050; 3-hydroxyacyl-CoA dehydrogenase / enoyl-CoA hydratase / 3-hydroxybutyryl-CoA epimerase / enoyl-CoA isomerase: fadB.
- (2S,3S)-3-Hydroxy-2-methylbutanoyl-CoA <=> 2-Methylbut-2-enoyl-CoA. (2S,3S)-3-Hydroxy-2-methylbutanoyl-CoA <=> 2-Methylbut-2-enoyl-CoA + H2O (R04204, EC 4.2.1.17). Catalysed by enoyl-CoA hydratase: KJY40_15615; 3-hydroxyacyl-CoA dehydrogenase / enoyl-CoA hydratase / 3-hydroxybutyryl-CoA epimerase: KJY40_10050; 3-hydroxyacyl-CoA dehydrogenase / enoyl-CoA hydratase / 3-hydroxybutyryl-CoA epimerase / enoyl-CoA isomerase: fadB.
- 2-Octaprenyl-6-methoxy-1,4-benzoquinone <=> 2-Octaprenyl-3-methyl-6-methoxy-1,4-benzoquinone. 2-Octaprenyl-6-methoxy-1,4-benzoquinone + S-Adenosyl-L-methionine <=> 2-Octaprenyl-3-methyl-6-methoxy-1,4-benzoquinone + S-Adenosyl-L-homocysteine (R04990). Catalysed by demethylmenaquinone methyltransferase / 2-methoxy-6-polyprenyl-1,4-benzoquinol methylase: ubiE.
- 2-Octaprenyl-3-methyl-5-hydroxy-6-methoxy-1,4-benzoquinone <=> Ubiquinone-8. 2-Octaprenyl-3-methyl-5-hydroxy-6-methoxy-1,4-benzoquinone + S-Adenosyl-L-methionine <=> Ubiquinone-8 + S-Adenosyl-L-homocysteine (R05614, EC 2.1.1.64). Catalysed by 2-polyprenyl-6-hydroxyphenyl methylase / 3-demethylubiquinone-9 3-methyltransferase: ubiG.
- Ethanol <=> Acetaldehyde. Ethanol + Ubiquinone <=> Acetaldehyde + Ubiquinol (R09479, EC 1.1.5.5). Catalysed by alcohol dehydrogenase (quinone), cytochrome c subunit: KJY40_01390.
- Tabtoxinine-beta-lactam <=> N1-Acetyl-tabtoxinine-beta-lactam. Acetyl-CoA + Tabtoxinine-beta-lactam <=> CoA + N1-Acetyl-tabtoxinine-beta-lactam (R10893, EC 2.3.1.-). Catalysed by acetyltransferase: KJY40_03985.
- UDP-glucose <=> D-Glucose 1-phosphate. UTP + D-Glucose 1-phosphate <=> Diphosphate + UDP-glucose (R00289, EC 2.7.7.9). Catalysed by UTP--glucose-1-phosphate uridylyltransferase: galU (KJY40_15910), galU (KJY40_19765).
- D-Fructose <=> D-Fructose 6-phosphate. ATP + D-Fructose <=> ADP + D-Fructose 6-phosphate (R00760, EC 2.7.1.4). Catalysed by fructokinase: KJY40_14925.
- (S)-3-Methyl-2-oxopentanoic acid + Enzyme N6-(lipoyl)lysine <=> [Dihydrolipoyllysine-residue (2-methylpropanoyl)transferase] S-(2-methylbutanoyl)dihydrolipoyllysine + CO2 (R04225, EC 1.2.4.4). Catalysed by 2-oxoisovalerate dehydrogenase E1 component subunit alpha: KJY40_18045; 2-oxoisovalerate dehydrogenase E1 component subunit beta: KJY40_18050.
- Enzyme N6-(dihydrolipoyl)lysine + NAD+ <=> Enzyme N6-(lipoyl)lysine + NADH + H+ (R07618, EC 1.8.1.4). Catalysed by dihydrolipoyl dehydrogenase: lpdA.

[Other genes on the map]
- glpE (KJY40_27535): thiosulfate sulfurtransferase GlpE [K02439; EC 2.8.1.1]
- plsX (KJY40_21715): phosphate acyltransferase PlsX [K03621; EC 2.3.1.274]
- KJY40_10675: SidA/IucD/PvdA family monooxygenase [K10531; EC 1.14.13.195, 1.14.13.196]
- aguB (KJY40_13530): N-carbamoylputrescine amidase [K12251; EC 3.5.1.53]
- KJY40_15400: IucA/IucC family siderophore biosynthesis protein [K28704; EC 6.3.2.-]
- KJY40_15395: type III PLP-dependent enzyme [K28705; EC 4.1.1.-]

[Modules complete in this genome]
- Valine/isoleucine biosynthesis, pyruvate => valine / 2-oxobutanoate => isoleucine (M00019)
- Cysteine biosynthesis, serine => cysteine (M00021)
- Shikimate pathway, phosphoenolpyruvate + erythrose-4P => chorismate (M00022)
- Tryptophan biosynthesis, chorismate => tryptophan (M00023)
- Phenylalanine biosynthesis, chorismate => phenylpyruvate => phenylalanine (M00024)
- Riboflavin biosynthesis, plants and bacteria, GTP => riboflavin/FMN/FAD (M00125)
- Histidine biosynthesis, PRPP => histidine (M00026)
- Tyrosine biosynthesis, chorismate => arogenate => tyrosine (M00040)
- Ubiquinone biosynthesis, prokaryotes, chorismate (+ polyprenyl-PP) => ubiquinol (M00117)
- Threonine biosynthesis, aspartate => homoserine => threonine (M00018)
- Heme biosynthesis, plants and bacteria, glutamate => heme (M00121)
- Leucine biosynthesis, 2-oxoisovalerate => 2-oxoisocaproate (M00432)
- Siroheme biosynthesis, glutamyl-tRNA => siroheme (M00846)
- dTDP-L-Rha biosynthesis, Glc-1P => dTDP-L-Rha (M00793)
- Achromobactin biosynthesis, serine + citrate => achromobactin (M01058)
